Cardiolipin Biosynthesis CL(16:1(9Z)/18:2(9Z,12Z)/18:1(11Z)/18:2(9Z,12Z)) (SMP0069191, PW070204)

Organism: Mus musculus
Category: Metabolic

Description
Cardiolipin (CL) is an important component of the inner mitochondrial membrane where it constitutes about 20% of the total lipid composition. It is essential for the optimal function of numerous enzymes that are involved in mitochondrial energy metabolism (Wikipedia). Cardiolipin biosynthesis occurs mainly in the mitochondria, but there also exists an alternative synthesis route for CDP-diacylglycerol that takes place in the endoplasmic reticulum. This second route may supplement this pathway. All membrane-localized enzymes are coloured dark green in the image. First, dihydroxyacetone phosphate (or glycerone phosphate) from glycolysis is used by the cytosolic enzyme glycerol-3-phosphate dehydrogenase [NAD(+)] to synthesize sn-glycerol 3-phosphate. Second, the mitochondrial outer membrane enzyme glycerol-3-phosphate acyltransferase esterifies an acyl-group to the sn-1 position of sn-glycerol 3-phosphate to form 1-acyl-sn-glycerol 3-phosphate (lysophosphatidic acid or LPA). Third, the enzyme 1-acyl-sn-glycerol-3-phosphate acyltransferase converts LPA into phosphatidic acid (PA or 1,2-diacyl-sn-glycerol 3-phosphate) by esterifying an acyl-group to the sn-2 position of the glycerol backbone. PA is then transferred to the inner mitochondrial membrane to continue cardiolipin synthesis. Fourth, magnesium-dependent phosphatidate cytidylyltransferase catalyzes the conversion of PA into CDP-diacylglycerol. Fifth, CDP-diacylglycerol--glycerol-3-phosphate 3-phosphatidyltransferase synthesizes phosphatidylglycerophosphate (PGP). Sixth, phosphatidylglycerophosphatase and protein-tyrosine phosphatase dephosphorylates PGP to form phosphatidylglycerol (PG). Last, cardiolipin synthase catalyzes the synthesis of cardiolipin by transferring a phosphatidyl group from a second CDP-diacylglycerol to PG. It requires a divalent metal cation cofactor.

Reactions
1. NADH + Dihydroxyacetone phosphate + Hydrogen Ion => NAD + Glycerol 3-phosphate; catalysed by Glycerol-3-phosphate dehydrogenase [NAD(+)], cytoplasmic (Gpd1)
2. Palmitoleyl-CoA + Glycerol 3-phosphate => Coenzyme A + LPA(16:1(9Z)/0:0); catalysed by Glycerol-3-phosphate acyltransferase 1, mitochondrial (Gpam)
3. Linoleoyl-CoA + LPA(16:1(9Z)/0:0) => Coenzyme A + PA(16:1(9Z)/18:2(9Z,12Z)); catalysed by 1-acyl-sn-glycerol-3-phosphate acyltransferase epsilon (Agpat5)
4. Transport: PA(16:1(9Z)/18:2(9Z,12Z)) [Mitochondrial Outer Membrane] => PA(16:1(9Z)/18:2(9Z,12Z)) [Mitochondrial Inner Membrane]
5. PA(16:1(9Z)/18:2(9Z,12Z)) + Cytidine triphosphate => Pyrophosphate + CDP-DG(16:1(9Z)/18:2(9Z,12Z)); catalysed by Phosphatidate cytidylyltransferase 2 (Cds2); EC 2.7.7.41
6. CDP-DG(16:1(9Z)/18:2(9Z,12Z)) + Glycerol 3-phosphate => Cytidine monophosphate + PGP(16:1(9Z)/18:2(9Z,12Z)); catalysed by CDP-diacylglycerol--glycerol-3-phosphate 3-phosphatidyltransferase, mitochondrial (Pgs1); EC 2.7.8.5
7. Water + PGP(16:1(9Z)/18:2(9Z,12Z)) => PG(16:1(9Z)/18:2(9Z,12Z)) + Phosphate; catalysed by Phosphatidylglycerophosphatase and protein-tyrosine phosphatase 1 (Ptpmt1)
8. PG(16:1(9Z)/18:2(9Z,12Z)) + CDP-DG(18:1(11Z)/18:2(9Z,12Z)) => Cytidine monophosphate + CL(16:1(9Z)/18:2(9Z,12Z)/18:1(11Z)/18:2(9Z,12Z)); catalysed by Cardiolipin synthase (CMP-forming) (Crls1)

Linked pathways
Glycolysis via Dihydroxyacetone phosphate

Proteins
Glycerol-3-phosphate acyltransferase 1, mitochondrial (Gpam, Q61586); Phosphatidylglycerophosphatase and protein-tyrosine phosphatase 1 (Ptpmt1, Q66GT5); CDP-diacylglycerol--glycerol-3-phosphate 3-phosphatidyltransferase, mitochondrial (Pgs1, Q8BHF7); Phosphatidate cytidylyltransferase 2 (Cds2, Q99L43); 1-acyl-sn-glycerol-3-phosphate acyltransferase epsilon (Agpat5, Q9D1E8); Cardiolipin synthase (CMP-forming) (Crls1, Q80ZM8); Glycerol-3-phosphate dehydrogenase [NAD(+)], cytoplasmic (Gpd1, P13707)

Metabolites
CDP-DG(16:1(9Z)/18:2(9Z,12Z)); CDP-DG(18:1(11Z)/18:2(9Z,12Z)); CL(16:1(9Z)/18:2(9Z,12Z)/18:1(11Z)/18:2(9Z,12Z)); Coenzyme A; Cytidine monophosphate; Cytidine triphosphate; Dihydroxyacetone phosphate; Glycerol 3-phosphate; Hydrogen Ion; LPA(16:1(9Z)/0:0); Linoleoyl-CoA; NAD; NADH; PA(16:1(9Z)/18:2(9Z,12Z)); PG(16:1(9Z)/18:2(9Z,12Z)); PGP(16:1(9Z)/18:2(9Z,12Z)); Palmitoleyl-CoA; Phosphate; Pyrophosphate; Water